bin37.mdl (vicru93/Community-scale-metabolic-modelling-in-AD): Terpenoid backbone biosynthesis
Organism: an organism or community that the file does not name
13 reactions and 12 genes.
The model file names no subsystems; reactions are grouped by the subsystem or pathway that their identifiers have in BiGG, VMH, KEGG or MetaCyc, so a group may be only a fragment of its pathway.

reaction | equation | compartment | EC | gene rule | PMID
rxn01501_c0: (R)-Mevalonate:NADP+ oxidoreductase (CoA acylating) | 2 NADPH + 2 H+ + HMG-CoA → 2 NADP + CoA + Mevalonic acid | cytosol | 1.1.1.34 | bin37.fa_assembly.RAST.CDS.1357 and bin37.fa_assembly.RAST.CDS.1357_mRNA | -
rxn01607_c0: ATP:(R)-mevalonate 5-phosphotransferase | ATP + Mevalonic acid → ADP + H+ + 5-phosphomevalonate | cytosol | 2.7.1.36 | bin37.fa_assembly.RAST.CDS.201 and bin37.fa_assembly.RAST.CDS.201_mRNA | -
rxn20839_c0: isopentenyl phosphate kinase | ATP + H+ + Isopentenyl phosphate ⇌ ADP + Isopentenyldiphosphate | cytosol | 2.7.4.-, 2.7.4.26 | bin37.fa_assembly.RAST.CDS.200 and bin37.fa_assembly.RAST.CDS.200_mRNA | -
rxn01486_c0: trans,trans-Farnesyl-diphosphate:isopentenyl-diphosphate farnesyltranstransferase | Isopentenyldiphosphate + Farnesyldiphosphate → PPi + H+ + Geranylgeranyl diphosphate | cytosol | 2.5.1.29 | bin37.fa_assembly.RAST.CDS.197 and bin37.fa_assembly.RAST.CDS.197_mRNA | -
rxn16578_c0: geranylgeranyl-diphosphate:isopentenyl-diphosphate cistransferase (adding 7 isopentenyl units) | 7 Isopentenyldiphosphate + Geranylgeranyl diphosphate → 7 PPi + 7 H+ + (2Z,6Z,10Z,14Z,18Z,22Z,26Z,30E,34E,38E)-3,7,11,15,19,23,27,31,35,39,43-undecamethyltetratetraconta-2,6,10,14,18,22,26,30,34,38,42-undecaen-1-yl diphosphate | cytosol | 2.5.1.89 | bin37.fa_assembly.RAST.CDS.445_mRNA and bin37.fa_assembly.RAST.CDS.445 | -
rxn00830_c0: Isopentenyl-diphosphate delta3-delta2-isomerase | Isopentenyldiphosphate ⇌ DMAPP | cytosol | 5.3.3.2 | bin37.fa_assembly.RAST.CDS.199_mRNA and bin37.fa_assembly.RAST.CDS.199 | -
rxn01213_c0: Dimethylallyl-diphosphate:isopentenyl-diphosphate | Isopentenyldiphosphate + DMAPP → Geranyldiphosphate + PPi + H+ | cytosol | 2.5.1.1 | - | -
rxn01466_c0: Geranyl-diphosphate:isopentenyl-diphosphate geranyltrans-transferase | Isopentenyldiphosphate + Geranyldiphosphate → PPi + H+ + Farnesyldiphosphate | cytosol | 2.5.1.10 | - | -
rxn03958_c0: 1-Deoxy-D-xylulose-5-phosphate isomeroreductase | 1-deoxy-D-xylulose5-phosphate + NADPH + H+ → 2-C-methyl-D-erythritol4-phosphate + NADP | cytosol | 1.1.1.267 | - | -
rxn03907_c0: CTP: 2-C-Methyl-D-erythritol 4-phosphate cytidylyltransferase | CTP + 2-C-methyl-D-erythritol4-phosphate → PPi + 4--cytidine5-diphospho-2-C-methyl-D-erythritol | cytosol | 2.7.7.60 | - | -
rxn03908_c0: ATP:4-(Cytidine 5'-diphospho)-2-C-methyl-D-erythritol 2-phosphotransferase | 4--cytidine5-diphospho-2-C-methyl-D-erythritol + ATP → ADP + H+ + 2-phospho-4--cytidine5-diphospho-2-C-methyl-D-erythritol | cytosol | 2.7.1.148 | - | -
rxn03910_c0: 2-Phospho-4-(cytidine 5'-diphospho)-2-C-methyl-D-erythritol CMP-lyase (cyclizing) | 2-phospho-4--cytidine5-diphospho-2-C-methyl-D-erythritol → CMP + 2-C-methyl-D-erythritol2-4-cyclodiphosphate | cytosol | 4.6.1.12 | - | -
rxn04113_c0: isopentenyl-diphosphate:NAD(P)+ oxidoreductase | NADPH + H+ + 1-Hydroxy-2-methyl-2-butenyl 4-diphosphate → H2O + NADP + Isopentenyldiphosphate | cytosol | 1.17.1.2 | - | -